diacylglycerol synthesis, chloroplast in an organism or community that the file does not name
Subsystem of Model Exported from COBRA Toolbox (emilpaulitz/PCM), a genome-scale metabolic model of an organism or community that the file does not name. It holds 5 reactions and 1 gene.

1. phosphatic acid phosphatase (PAP_h1), EC 3.1.3.4
   H2O, water [chloroplast] + [GP1001] PA(16:0/16:0) [chloroplastMembrane] + 0.0206827 prot_G01229 [chloroplast] => Orthophosphate [chloroplast] + [GL0201] DG(16:0/16:0) [chloroplastMembrane]
   Genes: ATTsu_0_5G65250
   KEGG R02239; MetaNetX MNXR147572

2. phosphatic acid phosphatase (PAP_h2), EC 3.1.3.4
   H2O, water [chloroplast] + [GP1001] PA(18:1(9Z)/16:0), prokaryotic [chloroplastMembrane] + 0.0206827 prot_G01229 [chloroplast] => Orthophosphate [chloroplast] + [GL0201] DG(18:1(9Z)/16:0), prokaryotic [chloroplastMembrane]
   Genes: ATTsu_0_5G65250
   KEGG R02239; MetaNetX MNXR147572

3. phosphatic acid phosphatase (PAP_h3), EC 3.1.3.4
   H2O, water [chloroplast] + [GP1001] PA(16:0/18:2(9Z,12Z)), eukaryotic [chloroplastMembrane] + 0.0206827 prot_G01229 [chloroplast] => Orthophosphate [chloroplast] + [GL0201] DG(16:0/18:2(9Z,12Z)), eukaryotic [chloroplastMembrane]
   Genes: ATTsu_0_5G65250
   KEGG R02239; MetaNetX MNXR147572

4. phosphatic acid phosphatase (PAP_h4), EC 3.1.3.4
   H2O, water [chloroplast] + [GP1001] PA(18:2(9Z,12Z)/18:2(9Z,12Z)) [chloroplastMembrane] + 0.0206827 prot_G01229 [chloroplast] => Orthophosphate [chloroplast] + [GL0201] DG(18:2(9Z,12Z)/18:2(9Z,12Z)) [chloroplastMembrane]
   Genes: ATTsu_0_5G65250
   KEGG R02239; MetaNetX MNXR147572

5. phosphatic acid phosphatase (PAP_h5), EC 3.1.3.4
   H2O, water [chloroplast] + [GP1001] PA(18:1(9Z)_18:2(9Z,12Z)) [chloroplastMembrane] + 0.0206827 prot_G01229 [chloroplast] => Orthophosphate [chloroplast] + [GL0201] DG(18:1(9Z)_18:2(9Z,12Z)) [chloroplastMembrane]
   Genes: ATTsu_0_5G65250
   KEGG R02239; MetaNetX MNXR147572